525283.9 (emmamglass/Bacterial_Pathogens_GENRE_Database): phytyl diphosphate biosynthesis
Organism: Fusobacterium nucleatum subsp. nucleatum ATCC 23726
3 reactions and 1 gene.
The model file names no subsystems; reactions are grouped by the subsystem or pathway that their identifiers have in BiGG, VMH, KEGG or MetaCyc, so a group may be only a fragment of its pathway.
Identifiers like paa:Paes_0023 are KEGG genes, often of other species, which seem to stand in for this genome's matching genes.

1. RXN-7658 (rxn24354_c), EC 1.3.1.-
   NADPH + H+ + Geranylgeranyl diphosphate <-> Dihydrogeranylgeranyl diphosphate + NADP  (cytosol)
   Genes: paa:Paes_0023

2. RXN-7659 (rxn24355_c), EC 1.3.1.-
   NADPH + H+ + Dihydrogeranylgeranyl diphosphate <-> NADP + Tetrahydrogeranylgeranyl diphosphate  (cytosol)
   Genes: paa:Paes_0023

3. RXN-7660 (rxn24356_c), EC 1.3.1.-
   Tetrahydrogeranylgeranyl diphosphate + NADPH + H+ <-> Phytyl diphosphate + NADP  (cytosol)
   Genes: paa:Paes_0023